Cardiolipin Biosynthesis CL(12:0/16:0/i-16:0/i-18:0) (SMP0190794)

Organism: Homo sapiens
Category: Metabolite Pathway / Metabolic

Description:
Cardiolipin (CL) is an important component of the inner mitochondrial membrane where it constitutes about 20% of the total lipid composition. It is essential for the optimal function of numerous enzymes that are involved in mitochondrial energy metabolism (Wikipedia). Cardiolipin biosynthesis occurs mainly in the mitochondria, but there also exists an alternative synthesis route for CDP-diacylglycerol that takes place in the endoplasmic reticulum. This second route may supplement this pathway. All membrane-localized enzymes are coloured dark green in the image. First, dihydroxyacetone phosphate (or glycerone phosphate) from glycolysis is used by the cytosolic enzyme glycerol-3-phosphate dehydrogenase [NAD(+)] to synthesize sn-glycerol 3-phosphate. Second, the mitochondrial outer membrane enzyme glycerol-3-phosphate acyltransferase esterifies an acyl-group to the sn-1 position of sn-glycerol 3-phosphate to form 1-acyl-sn-glycerol 3-phosphate (lysophosphatidic acid or LPA). Third, the enzyme 1-acyl-sn-glycerol-3-phosphate acyltransferase converts LPA into phosphatidic acid (PA or 1,2-diacyl-sn-glycerol 3-phosphate) by esterifying an acyl-group to the sn-2 position of the glycerol backbone. PA is then transferred to the inner mitochondrial membrane to continue cardiolipin synthesis. Fourth, magnesium-dependent phosphatidate cytidylyltransferase catalyzes the conversion of PA into CDP-diacylglycerol. Fifth, CDP-diacylglycerol--glycerol-3-phosphate 3-phosphatidyltransferase synthesizes phosphatidylglycerophosphate (PGP). Sixth, phosphatidylglycerophosphatase and protein-tyrosine phosphatase dephosphorylates PGP to form phosphatidylglycerol (PG). Last, cardiolipin synthase catalyzes the synthesis of cardiolipin by transferring a phosphatidyl group from a second CDP-diacylglycerol to PG. It requires a divalent metal cation cofactor.

Proteins:
Glycerol-3-phosphate dehydrogenase [NAD(+)], cytoplasmic (GPD1, P21695); 1-Acyl-sn-glycerol-3-phosphate acyltransferase epsilon (AGPAT5, Q9NUQ2); Phosphatidate cytidylyltransferase 2 (CDS2, O95674); CDP-diacylglycerol--glycerol-3-phosphate 3-phosphatidyltransferase, mitochondrial (PGS1, Q32NB8); Phosphatidylglycerophosphatase and protein-tyrosine phosphatase 1 (PTPMT1, Q8WUK0); Cardiolipin synthase (CRLS1, Q9UJA2); Glycerol-3-phosphate acyltransferase

Genes in the diagram:
GPAM

Metabolites:
CDP-DG(12:0/16:0); CDP-DG(i-16:0/i-18:0); Coenzyme A; Cytidine monophosphate; Cytidine triphosphate; Dihydroxyacetone phosphate; Glycerol 3-phosphate; Hydrogen Ion; Lauroyl-CoA; LysoPA(12:0/0:0); NAD; NADH; PA(12:0/16:0); PG(16:0/16:0); PGP(12:0/16:0); Phosphate; Pyrophosphate; Water

Reactions among these elements:
1. Dihydroxyacetone phosphate + NADH => Glycerol 3-phosphate + NAD; catalysed by Glycerol-3-phosphate dehydrogenase [NAD(+)], cytoplasmic (GPD1)
2. Lauroyl-CoA + Glycerol 3-phosphate => Coenzyme A + LysoPA(12:0/0:0); catalysed by Glycerol-3-phosphate acyltransferase (GPAM), glycerol-3-phosphate acyltransferase

References:
PMID 16678169, PMID 21173190, PMID 22409430, PMID 16460752, PMID 24549054, PMID 7772607, PMID 14702039, PMID 17974005